Sulfur metabolism in Roseburia sp. CAG:182 (metagenomic species pangenome msp_0237)
Subsystem of Gut microbiome atlas model msp_0237, a genome-scale metabolic model of Roseburia sp. CAG:182 (metagenomic species pangenome msp_0237). It holds 6 reactions.
The model file names no subsystems; reactions are grouped by the subsystem or pathway that their identifiers have in BiGG, VMH, KEGG or MetaCyc, so a group may be only a fragment of its pathway.

1. 3'-Phospho-5'-adenylyl sulfate 3'(2')-phosphohydrolase (rxn00360), EC 3.1.3.7
   H2O + 3-phosphoadenylylsulfate => Phosphate + H+ + APS  (cytosol)

2. AMP,sulfite:(FAD) oxidoreductase (rxn11934), EC 1.8.99.2
   APS + FADH2 => FAD + AMP + Sulfite  (cytosol)

3. hydrogen-sulfide:NADP+ oxidoreductase (rxn00623), EC 1.8.1.2, 1.8.2.2
   3 NADPH + 4 H+ + Sulfite => 3 H2O + 3 NADP + H2S  (cytosol)

4. thiosulfate:cyanide sulfurtranserase (rxn01416), EC 2.8.1.1
   Sulfite + Thiocyanate => HCN + H2S2O3  (cytosol)

5. Hydrogen-sulfide:ferredoxin oxidoreductase (rxn14057), EC 1.8.7.1
   6 H+ + Sulfite + 6 Reducedferredoxin => 3 H2O + H2S + 6 Oxidizedferredoxin  (cytosol)

6. Sulfur:oxygen oxidoreductase (rxn00565), EC 1.13.11.18
   H2O + O2 + S => H+ + Sulfite  (cytosol)